De Novo Triacylglycerol Biosynthesis TG(20:0/i-17:0/18:0) (SMP0159927)

Organism: Bos taurus
Category: Metabolite Pathway / Metabolic
Propagated by homology from SMP0034222

Summary:
A triglyceride (TG, triacylglycerol, TAG, or triacylglyceride) is an ester derived from glycerol and three fatty acids. Triglycerides are the main constituents of body fat in humans and other animals, as well as vegetable fat. They are also present in the blood to enable the bidirectional transference of adipose fat and blood glucose from the liver, and are a major component of human skin oils. (Wikipedia) De novo biosynthesis of triglycerides is also known as the phosphatidic acid pathway, and it is mainly associated with the liver and adipose tissue. All membrane-localized enzymes are coloured dark green in the image. First, dihydroxyacetone phosphate (or glycerone phosphate) from glycolysis is used by the cytosolic enzyme glycerol-3-phosphate dehydrogenase [NAD(+)] to synthesize sn-glycerol 3-phosphate. Second, the mitochondrial outer membrane enzyme glycerol-3-phosphate acyltransferase esterifies an acyl-group to the sn-1 position of sn-glycerol 3-phosphate to form 1-acyl-sn-glycerol 3-phosphate (lysophosphatidic acid or LPA). The next three steps are localized to the endoplasmic reticulum membrane. The enzyme 1-acyl-sn-glycerol-3-phosphate acyltransferase converts LPA into phosphatidic acid (1,2-diacyl-sn-glycerol 3-phosphate) by esterifying an acyl-group to the sn-2 position of the glycerol backbone. Next, magnesium-dependent phosphatidate phosphatase catalyzes the conversion of phosphatidic acid into diacylglycerol. Last, the enzyme diacylglycerol O-acyltransferase synthesizes triacylglycerol from diacylglycerol and a fatty acyl-CoA.

Reactions among these elements:
1. Dihydroxyacetone phosphate + NADH => Glycerol 3-phosphate + NAD; enzyme: Glycerol-3-phosphate dehydrogenase [NAD(+)], cytoplasmic (GPD1)
2. Eicosanoyl-CoA + Glycerol 3-phosphate => Coenzyme A + LysoPA(20:0/0:0); enzyme: Glycerol-3-phosphate acyltransferase (GNPAT)
3. LysoPA(20:0/0:0) + Isoheptadecanoyl-CoA => Coenzyme A + PA(20:0/i-17:0); enzyme: 1-Acyl-sn-glycerol-3-phosphate acyltransferase (AGPAT1)
4. PA(20:0/i-17:0) + Water => DG(20:0/i-17:0/0:0) + Phosphate; enzyme: Phosphatidate phosphatase
5. DG(20:0/i-17:0/0:0) + Stearoyl-CoA => TG(20:0/i-17:0/18:0) + Coenzyme A; enzyme: Diacylglycerol O-acyltransferase

Proteins:
Glycerol-3-phosphate dehydrogenase [NAD(+)], cytoplasmic (GPD1, Q5EA88)

Metabolites:
Coenzyme A; DG(20:0/i-17:0/0:0); Dihydroxyacetone phosphate; Eicosanoyl-CoA; Glycerol 3-phosphate; Hydrogen Ion; Isoheptadecanoyl-CoA; LysoPA(20:0/0:0); NAD; NADH; PA(20:0/i-17:0); Phosphate; Stearoyl-CoA; TG(20:0/i-17:0/18:0); Water

References:
PMID 16305752, PMID 16276094, PMID 11860120, PMID 19393038, PMID 11827942, PMID 12077321